One subsystem of AGORA2 Escherichia coli KTE11, a genome-scale metabolic model of Escherichia coli KTE11, version 2.01: 4 reactions and 4 genes.

1. Carnityl-CoA dehydratse, EC 4.2.1.149
   L-Carnitinyl-CoA <=> crotonobetainyl-CoA + Water  (cytosol)
   Genes: WCO_RS00840
   MetaNetX MNXR20191

2. 2,3-dihydroxybenzoate adenylate synthase, EC 2.7.7.58
   2,3-Dihydroxybenzoate + ATP + proton => (2,3-Dihydroxybenzoyl)adenylate + Diphosphate  (cytosol)
   Genes: WCO_RS18800
   MetaNetX MNXR1543

3. NADPH protein-disulfide oxidoreductase
   Nicotinamide adenine dinucleotide phosphate + Protein dithiol <=> proton + Nicotinamide adenine dinucleotide phosphate - reduced + Protein disulfide  (cytosol)
   Genes: WCO_RS02110
   MetaNetX MNXR7442

4. Peptide-methionine thioredoxin-disulfide S-oxidoreductase
   Water + Peptide-L-methionine + Oxidized thioredoxin <=> Peptide-L-methionine (R)-S-oxide + Reduced thioredoxin  (cytosol)
   Genes: WCO_RS15470
   MetaNetX MNXR85179

Subsystem: Others